One subsystem of AGORA 1.03 Prevotella shahii JCM 12083, a genome-scale metabolic model of Prevotella shahii JCM 12083: 9 reactions and 15 genes.

1. D-Fructose 1-Phosphate D-Glyceraldehyde-3-Phosphate-Lyase, EC 4.1.2.13
   D-Fructose 1-phosphate ⇌ Dihydroxyacetone phosphate + D-Glyceraldehyde  (cytosol)
   Genes: g.242275.CDS.1370 or g.242275.CDS.1205

2. Hexokinase (D-Mannose:ATP), EC 2.7.1.1, 2.7.1.7
   ATP + D-Mannose → ADP + H+ + D-Mannose 6-phosphate  (cytosol)

3. Mannose-6-Phosphate Isomerase, EC 5.3.1.8
   D-Mannose 6-phosphate ⇌ D-Fructose 6-phosphate  (cytosol)
   Genes: g.242275.CDS.3149 or g.242275.CDS.2279

4. Phosphomannomutase, EC 5.4.2.8
   D-Mannose 1-phosphate ⇌ D-Mannose 6-phosphate  (cytosol)
   Genes: g.242275.CDS.833 or g.242275.CDS.949

5. Mannose-1-Phosphate Guanylyltransferase (GDP), EC 2.7.7.22
   GDP + H+ + D-Mannose 1-phosphate → GDP-alpha-D-mannose(2-) + phosphate  (cytosol)
   Genes: (g.242275.CDS.2937 or g.242275.CDS.3387 or g.242275.CDS.2961) or (g.242275.CDS.2937 or g.242275.CDS.3387 or g.242275.CDS.2961)

6. GDP-D-Mannose Dehydratase, EC 4.2.1.47
   GDP-alpha-D-mannose(2-) → GDP-4-dehydro-6-deoxy-alpha-D-mannose(2-) + H2O  (cytosol)
   Genes: g.242275.CDS.2779

7. GDP-L-Fucose Synthase, EC 1.1.1.271
   GDP-4-dehydro-6-deoxy-alpha-D-mannose(2-) + H+ + NADPH → GDP-L-fucose(2-) + NADP+  (cytosol)
   Genes: g.242275.CDS.2889 or g.242275.CDS.2007

8. xylose isomerase, EC 5.3.1.5
   D-glucose ⇌ D-Fructose  (cytosol)
   Genes: g.242275.CDS.1637

9. Hexokinase (D-Fructose:ATP), EC 2.7.1.1, 2.7.1.4
   ATP + D-Fructose → ADP + D-Fructose 6-phosphate + H+  (cytosol)
   Genes: g.242275.CDS.1104 or g.242275.CDS.2421

Subsystem: Fructose and mannose metabolism